A KEGG organism pathway
Organism: Shewanella baltica OS678 (Prokaryotes > Bacteria > other Gammaproteobacteria > Shewanella)
The steps and any description are KEGG's general ones. This genome's genes are matched to them by orthology.

[Reaction sequence 1]
1. 5-Phospho-alpha-D-ribose 1-diphosphate + L-Glutamine => 5-Phosphoribosylamine. 5-Phosphoribosylamine + Diphosphate + L-Glutamate <=> L-Glutamine + 5-Phospho-alpha-D-ribose 1-diphosphate + H2O (R01072, EC 2.4.2.14). Catalysed by amidophosphoribosyltransferase: Sbal678_2841.
2. 5-Phosphoribosylamine => 5'-Phosphoribosylglycinamide. ATP + 5-Phosphoribosylamine + Glycine <=> ADP + Orthophosphate + 5'-Phosphoribosylglycinamide (R04144, EC 6.3.4.13). Catalysed by phosphoribosylamine---glycine ligase: Sbal678_4070.
3. 5'-Phosphoribosylglycinamide => 5'-Phosphoribosyl-N-formylglycinamide. 10-Formyltetrahydrofolate + 5'-Phosphoribosylglycinamide <=> Tetrahydrofolate + 5'-Phosphoribosyl-N-formylglycinamide (R04325, EC 2.1.2.2). Catalysed by phosphoribosylglycinamide formyltransferase 1: Sbal678_1812. Alternatively: Formate + ATP + 5'-Phosphoribosylglycinamide <=> ADP + Orthophosphate + 5'-Phosphoribosyl-N-formylglycinamide (R06974, EC 6.3.1.21). Catalysed by phosphoribosylglycinamide formyltransferase 2: Sbal678_1121.
4. 5'-Phosphoribosyl-N-formylglycinamide => 2-(Formamido)-N1-(5'-phosphoribosyl)acetamidine. ATP + 5'-Phosphoribosyl-N-formylglycinamide + L-Glutamine + H2O <=> ADP + Orthophosphate + 2-(Formamido)-N1-(5'-phosphoribosyl)acetamidine + L-Glutamate (R04463, EC 6.3.5.3). Catalysed by phosphoribosylformylglycinamidine synthase: Sbal678_3144.
5. 2-(Formamido)-N1-(5'-phosphoribosyl)acetamidine => Aminoimidazole ribotide. ATP + 2-(Formamido)-N1-(5'-phosphoribosyl)acetamidine <=> ADP + Orthophosphate + Aminoimidazole ribotide (R04208, EC 6.3.3.1). Catalysed by phosphoribosylformylglycinamidine cyclo-ligase: Sbal678_1813.
6. Aminoimidazole ribotide => 5-Carboxyamino-1-(5-phospho-D-ribosyl)imidazole. ATP + Aminoimidazole ribotide + HCO3- <=> ADP + Orthophosphate + 5-Carboxyamino-1-(5-phospho-D-ribosyl)imidazole (R07404, EC 6.3.4.18). Catalysed by 5-(carboxyamino)imidazole ribonucleotide synthase: Sbal678_1165.
7. 5-Carboxyamino-1-(5-phospho-D-ribosyl)imidazole <=> 1-(5-Phospho-D-ribosyl)-5-amino-4-imidazolecarboxylate (R07405, EC 5.4.99.18). Catalysed by 5-(carboxyamino)imidazole ribonucleotide mutase: Sbal678_1166.
8. 1-(5-Phospho-D-ribosyl)-5-amino-4-imidazolecarboxylate <=> 1-(5'-Phosphoribosyl)-5-amino-4-(N-succinocarboxamide)-imidazole. ATP + 1-(5-Phospho-D-ribosyl)-5-amino-4-imidazolecarboxylate + L-Aspartate <=> ADP + Orthophosphate + 1-(5'-Phosphoribosyl)-5-amino-4-(N-succinocarboxamide)-imidazole (R04591, EC 6.3.2.6). Catalysed by phosphoribosylaminoimidazole-succinocarboxamide synthase: Sbal678_0559.
9. 1-(5'-Phosphoribosyl)-5-amino-4-(N-succinocarboxamide)-imidazole <=> 1-(5'-Phosphoribosyl)-5-amino-4-imidazolecarboxamide. 1-(5'-Phosphoribosyl)-5-amino-4-(N-succinocarboxamide)-imidazole <=> Fumarate + 1-(5'-Phosphoribosyl)-5-amino-4-imidazolecarboxamide (R04559, EC 4.3.2.2). Catalysed by adenylosuccinate lyase: Sbal678_2596.
10. 1-(5'-Phosphoribosyl)-5-amino-4-imidazolecarboxamide => 1-(5'-Phosphoribosyl)-5-formamido-4-imidazolecarboxamide. 10-Formyltetrahydrofolate + 1-(5'-Phosphoribosyl)-5-amino-4-imidazolecarboxamide <=> Tetrahydrofolate + 1-(5'-Phosphoribosyl)-5-formamido-4-imidazolecarboxamide (R04560, EC 2.1.2.3). Catalysed by phosphoribosylaminoimidazolecarboxamide formyltransferase / IMP cyclohydrolase: Sbal678_4069.
11. 1-(5'-Phosphoribosyl)-5-formamido-4-imidazolecarboxamide <=> IMP. IMP + H2O <=> 1-(5'-Phosphoribosyl)-5-formamido-4-imidazolecarboxamide (R01127, EC 3.5.4.10). Catalysed by phosphoribosylaminoimidazolecarboxamide formyltransferase / IMP cyclohydrolase: Sbal678_4069.

[Reaction sequence 2]
1. IMP => Xanthosine 5'-phosphate. IMP + NAD+ + H2O <=> Xanthosine 5'-phosphate + NADH + H+ (R01130, EC 1.1.1.205). Catalysed by IMP dehydrogenase: Sbal678_3148.
2. Xanthosine 5'-phosphate => GMP. ATP + Xanthosine 5'-phosphate + Ammonia <=> AMP + Diphosphate + GMP (R01230, EC 6.3.5.2). Catalysed by GMP synthase (glutamine-hydrolysing): Sbal678_3632, Sbal678_3147. Alternatively: ATP + Xanthosine 5'-phosphate + L-Glutamine + H2O <=> AMP + Diphosphate + GMP + L-Glutamate (R01231, EC 6.3.5.2). Catalysed by GMP synthase (glutamine-hydrolysing): Sbal678_3632, Sbal678_3147.
3. GMP <=> GDP. ATP + GMP <=> ADP + GDP (R00332, EC 2.7.4.8). Catalysed by guanylate kinase: Sbal678_0367.
4. GDP <=> GTP. ATP + GDP <=> ADP + GTP (R00330, EC 2.7.4.6). Catalysed by nucleoside-diphosphate kinase: Sbal678_2494.

[Reaction sequence 3]
1. IMP => N6-(1,2-Dicarboxyethyl)-AMP. GTP + IMP + L-Aspartate <=> GDP + Orthophosphate + N6-(1,2-Dicarboxyethyl)-AMP (R01135, EC 6.3.4.4). Catalysed by adenylosuccinate synthase: Sbal678_0753, Sbal678_3338.
2. N6-(1,2-Dicarboxyethyl)-AMP => AMP. N6-(1,2-Dicarboxyethyl)-AMP <=> Fumarate + AMP (R01083, EC 4.3.2.2). Catalysed by adenylosuccinate lyase: Sbal678_2596.
3. AMP <=> ADP. ATP + AMP <=> 2 ADP (R00127, EC 2.7.4.3). Catalysed by adenylate kinase: Sbal678_2664.
4. ADP <=> ATP. ATP + NDP <=> ADP + Nucleoside triphosphate (R00331, EC 2.7.4.6). Catalysed by nucleoside-diphosphate kinase: Sbal678_2494.

[Reaction sequence 4]
1. ADP => dADP. dADP + Thioredoxin disulfide + H2O <=> Thioredoxin + ADP (R02017, EC 1.17.4.1). Catalysed by ribonucleoside-diphosphate reductase alpha chain: Sbal678_2407; ribonucleoside-diphosphate reductase beta chain: Sbal678_2408.
2. dADP <=> dATP. ATP + dADP <=> ADP + dATP (R01137, EC 2.7.4.6). Catalysed by nucleoside-diphosphate kinase: Sbal678_2494.
3. New starting compound: GDP => dGDP. dGDP + Thioredoxin disulfide + H2O <=> GDP + Thioredoxin (R02019, EC 1.17.4.1). Catalysed by ribonucleoside-diphosphate reductase alpha chain: Sbal678_2407; ribonucleoside-diphosphate reductase beta chain: Sbal678_2408.
4. dGDP <=> dGTP. ATP + dGDP <=> ADP + dGTP (R01857, EC 2.7.4.6). Catalysed by nucleoside-diphosphate kinase: Sbal678_2494.
5. New starting compound: CDP => dCDP. dCDP + Thioredoxin disulfide + H2O <=> Thioredoxin + CDP (R02024, EC 1.17.4.1). Catalysed by ribonucleoside-diphosphate reductase alpha chain: Sbal678_2407; ribonucleoside-diphosphate reductase beta chain: Sbal678_2408.
6. dCDP => dCTP. ATP + dCDP <=> ADP + dCTP (R02326, EC 2.7.4.6). Catalysed by nucleoside-diphosphate kinase: Sbal678_2494.
7. New starting compound: UDP => dUDP. dUDP + Thioredoxin disulfide + H2O <=> Thioredoxin + UDP (R02018, EC 1.17.4.1). Catalysed by ribonucleoside-diphosphate reductase alpha chain: Sbal678_2407; ribonucleoside-diphosphate reductase beta chain: Sbal678_2408.
8. dUDP => dUTP. ATP + dUDP <=> ADP + dUTP (R02331, EC 2.7.4.6). Catalysed by nucleoside-diphosphate kinase: Sbal678_2494.

[Reaction sequence 5 (genes listed for only part of it)]
1. AMP => IMP. Reaction R00181. No gene is listed for this step.
2. IMP => Inosine. IMP + H2O <=> Inosine + Orthophosphate (R01126, EC 3.1.3.5, 3.1.3.-). Catalysed by 5'-nucleotidase: Sbal678_3159; 5'-nucleotidase: Sbal678_1811; 5'/3'-nucleotidase: Sbal678_3281; 5'-nucleotidase / UDP-sugar diphosphatase: Sbal678_2705; GMP/IMP 5'-nucleotidase: Sbal678_0169.
3. From the substrate of step 1: AMP => Adenosine. AMP + H2O <=> Adenosine + Orthophosphate (R00183, EC 3.1.3.5). Catalysed by 5'-nucleotidase: Sbal678_3159; 5'-nucleotidase: Sbal678_1811; 5'/3'-nucleotidase: Sbal678_3281; 5'-nucleotidase / UDP-sugar diphosphatase: Sbal678_2705.
4. Adenosine => Inosine. Adenosine + H2O <=> Inosine + Ammonia (R01560, EC 3.5.4.4). Catalysed by adenosine deaminase: Sbal678_4523; purine-nucleoside/S-methyl-5'-thioadenosine phosphorylase / adenosine deaminase: Sbal678_1149.
5. Inosine <=> Hypoxanthine. Inosine + Orthophosphate <=> Hypoxanthine + alpha-D-Ribose 1-phosphate (R01863, EC 2.4.2.1). Catalysed by purine-nucleoside phosphorylase: Sbal678_3233; purine-nucleoside phosphorylase: Sbal678_3370, Sbal678_1877; purine-nucleoside/S-methyl-5'-thioadenosine phosphorylase / adenosine deaminase: Sbal678_1149; purine/pyrimidine-nucleoside phosphorylase: Sbal678_0280.
6. Hypoxanthine => Xanthine. Reaction R01768 or R01769. No gene is listed for this step.
7. Xanthine => Urate. Reaction R02103 or R02107. No gene is listed for this step.

[Reaction sequence 6 (genes listed for only part of it)]
1. GMP => Guanosine. GMP + H2O <=> Guanosine + Orthophosphate (R01227, EC 3.1.3.5, 3.1.3.-). Catalysed by 5'-nucleotidase: Sbal678_3159; 5'-nucleotidase: Sbal678_1811; 5'/3'-nucleotidase: Sbal678_3281; 5'-nucleotidase / UDP-sugar diphosphatase: Sbal678_2705; GMP/IMP 5'-nucleotidase: Sbal678_0169.
2. Guanosine <=> Guanine. Guanosine + Orthophosphate <=> Guanine + alpha-D-Ribose 1-phosphate (R02147, EC 2.4.2.1). Catalysed by purine-nucleoside phosphorylase: Sbal678_3233; purine-nucleoside phosphorylase: Sbal678_3370, Sbal678_1877; purine-nucleoside/S-methyl-5'-thioadenosine phosphorylase / adenosine deaminase: Sbal678_1149; purine/pyrimidine-nucleoside phosphorylase: Sbal678_0280.
3. Guanine => Xanthine. Reaction R01676. No gene is listed for this step.
4. Xanthine => Urate. Reaction R02103 or R02107. No gene is listed for this step.

[Further reactions]
  D-Ribose 5-phosphate => 5-Phospho-alpha-D-ribose 1-diphosphate. ATP + D-Ribose 5-phosphate <=> AMP + 5-Phospho-alpha-D-ribose 1-diphosphate (R01049, EC 2.7.6.1). Catalysed by ribose-phosphate pyrophosphokinase: Sbal678_3769.
  1-(5'-Phosphoribosyl)-5-amino-4-imidazolecarboxamide <=> 5-Amino-4-imidazolecarboxyamide. 1-(5'-Phosphoribosyl)-5-amino-4-imidazolecarboxamide + Diphosphate <=> 5-Amino-4-imidazolecarboxyamide + 5-Phospho-alpha-D-ribose 1-diphosphate (R04378, EC 2.4.2.7). Catalysed by adenine phosphoribosyltransferase: Sbal678_2695.
  AMP => Adenine. AMP + H2O <=> Adenine + D-Ribose 5-phosphate (R00182, EC 3.2.2.4). Catalysed by pyrimidine/purine-5'-nucleotide nucleosidase: Sbal678_1432.
  Hypoxanthine => IMP. IMP + Diphosphate <=> Hypoxanthine + 5-Phospho-alpha-D-ribose 1-diphosphate (R01132, EC 2.4.2.8). Catalysed by hypoxanthine phosphoribosyltransferase: Sbal678_3740.
  Adenine <=> Deoxyadenosine. Deoxyadenosine + Orthophosphate <=> Adenine + 2-Deoxy-D-ribose 1-phosphate (R02557, EC 2.4.2.1). Catalysed by purine-nucleoside phosphorylase: Sbal678_3233; purine-nucleoside phosphorylase: Sbal678_3370, Sbal678_1877.
  dAMP <=> dADP. ATP + dAMP <=> ADP + dADP (R01547, EC 2.7.4.3). Catalysed by adenylate kinase: Sbal678_2664.
  dAMP <=> Deoxyadenosine. dAMP + H2O <=> Deoxyadenosine + Orthophosphate (R02088, EC 3.1.3.5, 3.1.3.89). Catalysed by 5'-nucleotidase: Sbal678_3159; 5'-nucleotidase: Sbal678_1811; 5'/3'-nucleotidase: Sbal678_3281; 5'-deoxynucleotidase: Sbal678_2188; 5'-nucleotidase / UDP-sugar diphosphatase: Sbal678_2705.
  Deoxyadenosine => Deoxyinosine. Deoxyadenosine + H2O <=> Deoxyinosine + Ammonia (R02556, EC 3.5.4.4). Catalysed by adenosine deaminase: Sbal678_4523.
  Deoxyinosine <=> Hypoxanthine. Deoxyinosine + Orthophosphate <=> Hypoxanthine + 2-Deoxy-D-ribose 1-phosphate (R02748, EC 2.4.2.1). Catalysed by purine-nucleoside phosphorylase: Sbal678_3233; purine-nucleoside phosphorylase: Sbal678_3370, Sbal678_1877.
  AMP <=> Adenine. AMP + Diphosphate <=> Adenine + 5-Phospho-alpha-D-ribose 1-diphosphate (R00190, EC 2.4.2.7). Catalysed by adenine phosphoribosyltransferase: Sbal678_2695.
  Inosine <=> IMP. ATP + Inosine <=> ADP + IMP (R01131, EC 2.7.1.73). Catalysed by inosine kinase: Sbal678_2662.
  Adenosine <=> Adenine. Adenosine + Orthophosphate <=> Adenine + alpha-D-Ribose 1-phosphate (R01561, EC 2.4.2.1). Catalysed by purine-nucleoside phosphorylase: Sbal678_3233; purine-nucleoside phosphorylase: Sbal678_3370, Sbal678_1877; purine-nucleoside/S-methyl-5'-thioadenosine phosphorylase / adenosine deaminase: Sbal678_1149; purine/pyrimidine-nucleoside phosphorylase: Sbal678_0280.
  Xanthine => Xanthosine 5'-phosphate. Xanthosine 5'-phosphate + Diphosphate <=> Xanthine + 5-Phospho-alpha-D-ribose 1-diphosphate (R02142, EC 2.4.2.8). Catalysed by hypoxanthine phosphoribosyltransferase: Sbal678_3740.
  Xanthosine 5'-phosphate => Xanthosine. Xanthosine 5'-phosphate + H2O <=> Xanthosine + Orthophosphate (R02719, EC 3.1.3.5). Catalysed by 5'-nucleotidase: Sbal678_3159; 5'-nucleotidase: Sbal678_1811; 5'/3'-nucleotidase: Sbal678_3281; 5'-nucleotidase / UDP-sugar diphosphatase: Sbal678_2705.
  Xanthosine <=> Xanthine. Xanthosine + Orthophosphate <=> Xanthine + alpha-D-Ribose 1-phosphate (R02297, EC 2.4.2.1). Catalysed by purine-nucleoside phosphorylase: Sbal678_3233; purine-nucleoside phosphorylase: Sbal678_3370, Sbal678_1877; purine/pyrimidine-nucleoside phosphorylase: Sbal678_0280.
  P1,P4-Bis(5'-adenosyl)tetraphosphate => ADP. P1,P4-Bis(5'-adenosyl)tetraphosphate + H2O <=> 2 ADP (R00125, EC 3.6.1.41). Catalysed by bis(5'-nucleosyl)-tetraphosphatase (symmetrical): Sbal678_1104.
  ATP => AMP. ATP + H2O <=> AMP + Diphosphate (R00087, EC 3.6.1.9). Catalysed by nucleoside triphosphate diphosphatase: Sbal678_3288.
  ATP => 3',5'-Cyclic AMP. ATP <=> 3',5'-Cyclic AMP + Diphosphate (R00089, EC 4.6.1.1). Catalysed by adenylate cyclase: Sbal678_1289; adenylate cyclase, class 1: Sbal678_4126; adenylate cyclase, class 2: Sbal678_0935.
  3',5'-Cyclic AMP => AMP. 3',5'-Cyclic AMP + H2O <=> AMP (R00191, EC 3.1.4.53). Catalysed by 3',5'-cyclic-AMP phosphodiesterase: Sbal678_0839.
  ATP => dATP. ATP + Formate <=> dATP + CO2 + H2O (R11634, EC 1.1.98.6). Catalysed by ribonucleoside-triphosphate reductase (formate): Sbal678_1725.
  GMP <=> Guanosine. ATP + Guanosine <=> ADP + GMP (R01228, EC 2.7.1.73). Catalysed by inosine kinase: Sbal678_2662.
  Guanine => GMP. GMP + Diphosphate <=> Guanine + 5-Phospho-alpha-D-ribose 1-diphosphate (R01229, EC 2.4.2.8). Catalysed by hypoxanthine phosphoribosyltransferase: Sbal678_3740.
  dGTP => dGMP. dGTP + H2O <=> dGMP + Diphosphate (R01855, EC 3.6.1.-). Catalysed by XTP/dITP diphosphohydrolase: Sbal678_3194.
  dGMP <=> Deoxyguanosine. dGMP + H2O <=> Deoxyguanosine + Orthophosphate (R01968, EC 3.1.3.5, 3.1.3.89). Catalysed by 5'-nucleotidase: Sbal678_3159; 5'-nucleotidase: Sbal678_1811; 5'/3'-nucleotidase: Sbal678_3281; 5'-deoxynucleotidase: Sbal678_2188; 5'-nucleotidase / UDP-sugar diphosphatase: Sbal678_2705.
  dGMP <=> dGDP. ATP + dGMP <=> ADP + dGDP (R02090, EC 2.7.4.8). Catalysed by guanylate kinase: Sbal678_0367.
  N6-Succino-2-amino-2'-deoxyadenylate => dZMP. N6-Succino-2-amino-2'-deoxyadenylate <=> dZMP + Fumarate (R12851, EC 4.3.2.2). Catalysed by adenylosuccinate lyase: Sbal678_2596.
  dZMP => dZDP. dZMP + ATP <=> dZDP + ADP (R12852, EC 2.7.4.8). Catalysed by guanylate kinase: Sbal678_0367.
  dZDP => dZTP. dZDP + ATP <=> dZTP + ADP (R12853, EC 2.7.4.6). Catalysed by nucleoside-diphosphate kinase: Sbal678_2494.
  Deoxyguanosine <=> Guanine. Deoxyguanosine + Orthophosphate <=> Guanine + 2-Deoxy-D-ribose 1-phosphate (R01969, EC 2.4.2.1). Catalysed by purine-nucleoside phosphorylase: Sbal678_3233; purine-nucleoside phosphorylase: Sbal678_3370, Sbal678_1877.
  dGTP => Deoxyguanosine. dGTP + H2O <=> Deoxyguanosine + Triphosphate (R01856, EC 3.1.5.1). Catalysed by dGTPase: Sbal678_2187.
  GTP => GMP. GTP + H2O <=> GMP + Diphosphate (R00426, EC 3.6.1.9). Catalysed by nucleoside triphosphate diphosphatase: Sbal678_3288.
  GTP => Guanosine 3'-diphosphate 5'-triphosphate. ATP + GTP <=> AMP + Guanosine 3'-diphosphate 5'-triphosphate (R00429, EC 2.7.6.5). Catalysed by GTP pyrophosphokinase: Sbal678_3296; GTP diphosphokinase / guanosine-3',5'-bis(diphosphate) 3'-diphosphatase: Sbal678_0365.
  Guanosine 3'-diphosphate 5'-triphosphate <=> Guanosine 3',5'-bis(diphosphate). Guanosine 3'-diphosphate 5'-triphosphate + H2O <=> Guanosine 3',5'-bis(diphosphate) + Orthophosphate (R03409, EC 3.6.1.11, 3.6.1.40). Catalysed by exopolyphosphatase / guanosine-5'-triphosphate,3'-diphosphate pyrophosphatase: Sbal678_4101, Sbal678_1908.
  Guanosine 3',5'-bis(diphosphate) <=> GDP. Guanosine 3',5'-bis(diphosphate) + H2O <=> GDP + Diphosphate (R00336, EC 3.1.7.2). Catalysed by GTP diphosphokinase / guanosine-3',5'-bis(diphosphate) 3'-diphosphatase: Sbal678_0365.
  GTP => 3',5'-Cyclic GMP. GTP <=> 3',5'-Cyclic GMP + Diphosphate (R00434, EC 4.6.1.1). Catalysed by adenylate cyclase: Sbal678_1289; adenylate cyclase, class 1: Sbal678_4126; adenylate cyclase, class 2: Sbal678_0935.
  GTP => dGTP. GTP + Formate <=> dGTP + CO2 + H2O (R11633, EC 1.1.98.6). Catalysed by ribonucleoside-triphosphate reductase (formate): Sbal678_1725.
  ITP => IDP. ITP + H2O <=> IDP + Orthophosphate (R00719, EC 3.6.1.73). Catalysed by inosine/xanthosine triphosphatase: Sbal678_3702.
  IDP <=> ITP. ATP + IDP <=> ADP + ITP (R00722, EC 2.7.4.6). Catalysed by nucleoside-diphosphate kinase: Sbal678_2494.
  ITP => IMP. ITP + H2O <=> IMP + Diphosphate (R00720, EC 3.6.1.66). Catalysed by XTP/dITP diphosphohydrolase: Sbal678_3194; nucleoside triphosphate diphosphatase: Sbal678_3288.
  ADP-ribose => D-Ribose 5-phosphate. ADP-ribose + H2O <=> AMP + D-Ribose 5-phosphate (R01054, EC 3.6.1.13, 3.6.1.-). Catalysed by ADP-ribose diphosphatase: Sbal678_0837; ADP compounds hydrolase: Sbal678_0176.
  alpha-D-Ribose 1-phosphate <=> D-Ribose 5-phosphate (R01057, EC 5.4.2.2, 5.4.2.7). Catalysed by phosphoglucomutase: Sbal678_2199; phosphopentomutase: Sbal678_3371.
  XTP => Xanthosine 5'-phosphate. XTP + H2O <=> Xanthosine 5'-phosphate + Diphosphate (R02720, EC 3.6.1.66). Catalysed by XTP/dITP diphosphohydrolase: Sbal678_3194.
  dIDP <=> dITP. ATP + dIDP <=> ADP + dITP (R03530, EC 2.7.4.6). Catalysed by nucleoside-diphosphate kinase: Sbal678_2494.
  dITP => 2'-Deoxyinosine 5'-phosphate. dITP + H2O <=> 2'-Deoxyinosine 5'-phosphate + Diphosphate (R03531, EC 3.6.1.66). Catalysed by XTP/dITP diphosphohydrolase: Sbal678_3194.
  2',3'-Cyclic AMP => 3'-AMP. 2',3'-Cyclic AMP + H2O <=> 3'-AMP (R03537, EC 3.1.4.16). Catalysed by 2',3'-cyclic-nucleotide 2'-phosphodiesterase / 3'-nucleotidase: Sbal678_2749.
  3'-AMP => Adenosine. 3'-AMP + H2O <=> Adenosine + Orthophosphate (R01562, EC 3.1.3.6). Catalysed by 2',3'-cyclic-nucleotide 2'-phosphodiesterase / 3'-nucleotidase: Sbal678_2749; 5'/3'-nucleotidase: Sbal678_3281.
  2',3'-Cyclic GMP => Guanosine 3'-phosphate. 2',3'-Cyclic GMP + H2O <=> Guanosine 3'-phosphate (R05135, EC 3.1.4.16). Catalysed by 2',3'-cyclic-nucleotide 2'-phosphodiesterase / 3'-nucleotidase: Sbal678_2749.
  Guanosine 3'-phosphate => Guanosine. Guanosine 3'-phosphate + H2O <=> Guanosine + Orthophosphate (R02148, EC 3.1.3.6). Catalysed by 2',3'-cyclic-nucleotide 2'-phosphodiesterase / 3'-nucleotidase: Sbal678_2749; 5'/3'-nucleotidase: Sbal678_3281.
  Sulfate => Adenylyl sulfate. ATP + Sulfate <=> Diphosphate + Adenylyl sulfate (R00529, EC 2.7.7.4). Catalysed by sulfate adenylyltransferase subunit 1: Sbal678_0990; sulfate adenylyltransferase subunit 2: Sbal678_0989.
  Adenylyl sulfate => 3'-Phosphoadenylyl sulfate. ATP + Adenylyl sulfate <=> ADP + 3'-Phosphoadenylyl sulfate (R00509, EC 2.7.1.25). Catalysed by adenylylsulfate kinase: Sbal678_0992.

[Compounds on the reference map, across all species]
ATP; ADP; CO2; Ammonia; AMP; GDP; Glycine; DNA; GTP; RNA; Glyoxylate; 3'-Phosphoadenylyl sulfate; Adenosine 3',5'-bisphosphate; Sulfate; L-Glutamine; ITP; Urea; IDP; D-Ribose 5-phosphate; 5-Phospho-alpha-D-ribose 1-diphosphate; IMP; dATP; GMP; Adenine; Carbamoyl phosphate; dADP; Oxalate; Adenosine; Adenylyl sulfate; Guanine; Hypoxanthine; dGTP; HCO3-; Inosine; ADP-ribose; Deoxyguanosine; dAMP; dGDP; dGMP; Urate; Xanthine; Guanosine; Allantoate; Deoxyadenosine; 3',5'-Cyclic AMP; (S)-Ureidoglycolate; alpha-D-Ribose 1-phosphate; Xanthosine 5'-phosphate; XTP; Oxalureate; 3',5'-Cyclic GMP; Guanosine 3',5'-bis(diphosphate); P1,P4-Bis(5'-adenosyl)tetraphosphate; P1,P4-Bis(5'-guanosyl) tetraphosphate; dIDP; dITP; 3'-AMP; Oxamate; Xanthosine; (S)-Ureidoglycine; (R)(-)-Allantoin; (S)-Allantoin; 2',3'-Cyclic AMP; N-Formiminoglycine; 5-Phosphoribosylamine; Aminoimidazole ribotide; Adenosine tetraphosphate; Inosine 5'-tetraphosphate; N6-(1,2-Dicarboxyethyl)-AMP; 5'-Phosphoribosylglycinamide; 5-Amino-4-imidazolecarboxyamide; 5'-Phosphoribosyl-N-formylglycinamide; P1,P4-Bis(5'-xanthosyl) tetraphosphate; Guanosine 3'-diphosphate 5'-triphosphate; 2-(Formamido)-N1-(5'-phosphoribosyl)acetamidine; 1-(5'-Phosphoribosyl)-5-amino-4-imidazolecarboxamide; 1-(5'-Phosphoribosyl)-5-formamido-4-imidazolecarboxamide; 1-(5-Phospho-D-ribosyl)-5-amino-4-imidazolecarboxylate; 1-(5'-Phosphoribosyl)-5-amino-4-(N-succinocarboxamide)-imidazole; 5-Aminoimidazole; Deoxyinosine; Urate-3-ribonucleoside; 5-Ureido-4-imidazole carboxylate; 5-Amino-4-imidazole carboxylate; Acetyl adenylate; Guanosine 3'-phosphate; 2',3'-Cyclic GMP; Imidazolone; 2'-Deoxyinosine 5'-phosphate; P1,P3-Bis(5'-adenosyl) triphosphate; 5'-Benzoylphosphoadenosine; 5'-Butyrylphosphoinosine; 5-Hydroxyisourate; 5-Hydroxy-2-oxo-4-ureido-2,5-dihydro-1H-imidazole-5-carboxylate; 5-Carboxyamino-1-(5-phospho-D-ribosyl)imidazole; N6-Succino-2-amino-2'-deoxyadenylate; dZMP; dZDP; dZTP; 8-Hydroxyadenine; 2,8-Dihydroxyadenine

This pathway is Purine metabolism - Shewanella baltica OS678.
KEGG pathway sbt00230
Class: Metabolism > Nucleotide metabolism

[Modules complete in this genome]
  De novo purine biosynthesis, PRPP + glutamine => IMP (M00048)
  Adenine ribonucleotide biosynthesis, IMP => ADP,ATP (M00049)
  Guanine ribonucleotide biosynthesis, IMP => GDP,GTP (M00050)
  Deoxyribonucleotide biosynthesis, ADP/GDP/CDP/UDP => dATP/dGTP/dCTP/dUTP (M00053)
  PRPP biosynthesis, ribose-5P => PRPP (M00005)

[Related pathways]
  Pentose phosphate pathway; Arginine biosynthesis; Alanine, aspartate and glutamate metabolism; Glycine, serine and threonine metabolism; Histidine metabolism; Glyoxylate and dicarboxylate metabolism; Thiamine metabolism; Riboflavin metabolism; Folate biosynthesis
